One subsystem of Generated by homology with MetaCyc database (JunGeng/Microbiota-D3), a genome-scale metabolic model of Bifidobacterium longum NCC2705: 3 reactions and 2 genes.

1. inosine nucleosidase, EC 3.2.2.2
   inosine + H2O => D-Ribose + hypoxanthine  (system)
   Genes: NP_696917.1
   Rhea 16658; KEGG R01770

2. IMP dehydrogenase;inosine-5'-monophosphate dehydrogenase;inosine 5'-monophosphate dehydrogenase, EC 1.1.1.205
   IMP + NAD+ + H2O <=> NADH + H+ + XMP  (system)
   Genes: NP_696870.1
   Rhea 11711; KEGG R01130

3. xanthosine nucleosidase, EC 3.2.2.1
   H2O + xanthosine => D-Ribose + xanthine  (system)
   Genes: NP_696917.1
   Rhea 27995; KEGG R02143

Subsystem: adenosine nucleotides degradation I